One subsystem of Prokaryote_Universal (emmamglass/reconstructor), a genome-scale metabolic model of an organism or community that the file does not name: 83 reactions.
The model file names no subsystems; reactions are grouped by the subsystem or pathway that their identifiers have in BiGG, VMH, KEGG or MetaCyc, so a group may be only a fragment of its pathway.

- H2O + Formamide → NH3 + Formate in the cytosol. Formamide amidohydrolase (EC 3.5.1.49), no gene assigned.
- 2 H2O + HCN ⇌ NH3 + Formate in the cytosol. hydrogen cyanide aminohydrolase (EC 3.5.5.-), no gene assigned.
- NADPH + O2 + L-Tyrosine → H2O + NADP + N-Hydroxy-L-tyrosine in the cytosol. L-Tyrosine,NADPH:oxygen oxidoreductase (N-hydroxylating) (EC 1.14.13.41), no gene assigned.
- NADPH + O2 + H+ + N-Hydroxy-L-tyrosine → H2O + NADP + N,N-Dihydroxy-L-tyrosine in the cytosol. N-Hydroxy-L-Tyrosine,Nadph:Oxygen Oxidoreductase (N-Hydroxylating) (EC 1.14.13.41), no gene assigned.
- H+ + N,N-Dihydroxy-L-tyrosine → H2O + CO2 + (Z)-4-Hydroxyphenylacetaldehyde-oxime in the cytosol. L-tyrosine,NADPH:oxygen oxidoreductase (N-hydroxylating) (EC 1.14.13.41), no gene assigned.
- NADPH + O2 + H+ + (Z)-4-Hydroxyphenylacetaldehyde-oxime → 2 H2O + NADP + (S)-4-Hydroxymandelonitrile in the cytosol. (Z)-4-Hydroxyphenylacetaldehyde-Oxime,Nadph:Oxygen Oxidoreductase (EC 1.14.13.68), no gene assigned.
- (S)-4-Hydroxymandelonitrile ⇌ HCN + p-Hydroxybenzaldehyde in the cytosol. 4-Hydroxymandelonitrile hydroxybenzaldehyde-lyase (EC 4.1.2.11), no gene assigned.
- Formamide ⇌ H2O + HCN in the cytosol. Formamide Hydro-Lyase (Cyanide-Forming) (EC 2.7.1.59, 4.2.1.66, 5.1.3.8), no gene assigned.
- NH3 + Acetaldehyde + HCN ⇌ H2O + H+ + alpha-Aminopropiononitrile in the cytosol. rxn01024 (EC 2.7.1.59, 4.2.1.66, 5.1.3.8), no gene assigned.
- 2 H2O + H+ + alpha-Aminopropiononitrile ⇌ NH3 + Alanine in the cytosol. alpha-Aminopropiononitrile aminohydrolase (EC 3.5.5.1), no gene assigned.
- 2 H2O + H+ + alpha-Aminopropiononitrile ⇌ NH3 + L-Alanine in the cytosol. Alpha-Aminopropiononitrile Aminohydrolase (EC 3.5.5.1), no gene assigned.
- 2 H2O + H+ + alpha-Aminopropiononitrile ⇌ NH3 + L-Alanine in the cytosol. Nitrilase (EC 3.5.5.1), no gene assigned.
- 2 H2O + H+ + alpha-Aminopropiononitrile ⇌ NH3 + D-Alanine in the cytosol. alpha-Aminopropiononitrile aminohydrolase (EC 3.5.5.1), no gene assigned.
- Acetone cyanhydrin ⇌ HCN + Acetone in the cytosol. Acetone-Cyanohydrin Acetone-Lyase (Cyanide-Forming) (EC 4.1.2.46), no gene assigned.
- NH3 + HCN + 4-Oxobutanoate ⇌ H2O + 4-Amino-4-cyanobutanoic acid in the cytosol. rxn01206, no gene assigned.
- 2 H2O + 4-Amino-4-cyanobutanoic acid ⇌ NH3 + L-Glutamate in the cytosol. gamma-Amino-gamma-cyanobutanoate aminohydrolase (EC 3.5.5.1), no gene assigned.
- L-Glutamate + L-3-Cyanoalanine ⇌ H2O + gamma-Glutamyl-beta-cyanoalanine in the cytosol. (5-Glutamyl)-peptide:amino-acid 5-glutamyltransferase (EC 2.3.2.2), no gene assigned.
- L-Glutamate + 3-Aminopropiononitrile ⇌ H2O + gamma-Glutamyl-3-aminopropiononitrile in the cytosol. gamma-Glutamyl-beta-aminopropiononitrile amidohydrolase (EC 2.3.2.2), no gene assigned.
- 2 H2O + 4-Amino-4-cyanobutanoic acid ⇌ NH3 + L-Glutamate in the cytosol. Gamma-Amino-Gamma-Cyanobutanoate Aminohydrolase (EC 3.5.5.1), no gene assigned.
- 2 H2O + 4-Amino-4-cyanobutanoic acid ⇌ NH3 + L-Glutamate in the cytosol. Nitrilase (EC 3.5.5.1), no gene assigned.
- 2 H2O + 4-Amino-4-cyanobutanoic acid ⇌ NH3 + D-Glutamate in the cytosol. gamma-Amino-gamma-cyanobutanoate aminohydrolase (EC 3.5.5.1), no gene assigned.
- NH3 + HCN + 4-Oxobutanoate ⇌ H2O + 4-Amino-4-cyanobutanoic acid in the cytosol. R01650, no gene assigned.
- 2 H2O + 4-Amino-4-cyanobutanoic acid ⇌ NH3 + 2-Aminoglutaric acid in the cytosol. Gamma-Amino-Gamma-Cyanobutanoate Aminohydrolase, no gene assigned.
- Mandelonitrile ⇌ HCN + Benzaldehyde in the cytosol. Mandelonitrile Benzaldehyde-Lyase (Cyanide-Forming) (EC 4.1.2.10), no gene assigned.
- L-Cysteine + HCN ⇌ H+ + H2S + L-3-Cyanoalanine in the cytosol. L-cysteine hydrogen-sulfide-lyase (adding HCN) (EC 4.4.1.9), no gene assigned.
- L-Cysteine + HCN ⇌ H+ + H2S + L-3-Cyanoalanine in the cytosol. Cysteine hydrogen-sulfide-lyase (adding HCN) (EC 4.4.1.9), no gene assigned.
- L-Cysteine + HCN ⇌ H+ + H2S + L-3-Cyanoalanine in the cytosol. Beta-Cyano-L-Alanine Synthase (EC 4.4.1.9), no gene assigned.
- 2 H2O + L-3-Cyanoalanine ⇌ NH3 + L-Aspartate in the cytosol. 3-Cyano-L-alanine aminohydrolase (EC 3.5.5.4), no gene assigned.
- L-Asparagine ⇌ H2O + L-3-Cyanoalanine in the cytosol. L-Asparagine Hydro-Lyase (3-Cyanoalanine-Forming) (EC 4.2.1.65), no gene assigned.
- H+ + L-3-Cyanoalanine → CO2 + 3-Aminopropiononitrile in the cytosol. 3-Cyano-L-Alanine Carboxy-Lyase (3-Aminopropiononitrile-Forming) (EC 4.1.1.-), no gene assigned.
- L-Asparagine ⇌ H2O + L-3-Cyanoalanine in the cytosol. 3-CYANOALANINE-HYDRATASE-RXN (EC 4.2.1.65), no gene assigned.
- H2O + L-3-Cyanoalanine ⇌ L-Asparagine in the cytosol. 3-CYANOALANINE-HYDRATASE-RXN (EC 4.2.1.65), no gene assigned.
- (2R)-2-Hydroxy-2-methylbutanenitrile ⇌ HCN + MEK in the cytosol. (2R)-2-Hydroxy-2-methylbutanenitrile butan-2-one-lyase (cyanide forming) (EC 4.1.2.46), no gene assigned.
- Acetone cyanhydrin ⇌ HCN + Acetone in the cytosol. Alpha-Hydroxynitrile Lyase (EC 4.1.2.46), no gene assigned.
- (S)-4-Hydroxymandelonitrile ⇌ HCN + p-Hydroxybenzaldehyde in the cytosol. Hydroxymandelonitrile Lyase (EC 4.1.2.11), no gene assigned.
- Mandelonitrile ⇌ HCN + Benzaldehyde in the cytosol. (R)-(+)-mandelonitrile lyase (EC 4.1.2.10), no gene assigned.
- (2R)-2-Hydroxy-2-methylbutanenitrile ⇌ HCN + MEK in the cytosol. (R)-Oxynitrilase (EC 4.1.2.46), no gene assigned.
- UDP-glucose + (S)-4-Hydroxymandelonitrile ⇌ UDP + Dhurrin in the cytosol. UDPglucose:(S)-4-hydroxymandelonitrile beta-D-glucosyltransferase (EC 2.4.1.85), no gene assigned.
- H2O + Dhurrin ⇌ beta-D-Glucose + (S)-4-Hydroxymandelonitrile in the cytosol. RXN-9588 (EC 3.2.1.-), no gene assigned.
- H2O + (R)-Prunasin ⇌ beta-D-Glucose + Mandelonitrile in the cytosol. (R)-Prunasin beta-D-glucohydrolase (EC 3.2.1.118), no gene assigned.
- beta-D-Glucose + (R)-Prunasin ⇌ H2O + (R)-Amygdalin in the cytosol. Amygdalin Beta-Glucosidase (EC 3.2.1.117), no gene assigned.
- D-Glucose + (R)-Prunasin ⇌ H2O + (R)-Amygdalin in the cytosol. amygdalin beta-glucosidase (EC 3.2.1.117), no gene assigned.
- (R)-Prunasin + ALPHA-D-GLUCOSE ⇌ H2O + (R)-Amygdalin in the cytosol. amygdalin beta-glucosidase (EC 3.2.1.117), no gene assigned.
- UDP-glucose + (R)-Prunasin ⇌ UDP + (R)-Amygdalin in the cytosol. rxn40387_c, no gene assigned.
- H2O + Linamarin ⇌ beta-D-Glucose + Acetone cyanhydrin in the cytosol. RXN-5341 (EC 3.2.1.21), no gene assigned.
- H2O + Lotaustralin ⇌ beta-D-Glucose + (2R)-2-Hydroxy-2-methylbutanenitrile in the cytosol. RXN-9674 (EC 3.2.1.21), no gene assigned.
- UDP-glucose + (2R)-2-Hydroxy-2-methylbutanenitrile ⇌ UDP + Lotaustralin in the cytosol. RXN-9643 (EC 2.4.1.63), no gene assigned.
- UDP + Linamarin ⇌ UDP-glucose + Acetone cyanhydrin in the cytosol. Udpglucose:2-Hydroxy-2-Methylpropanenitrile Beta-D-Glucosyltransferase (EC 2.4.1.63), no gene assigned.
- UDP-glucose + Acetone cyanhydrin ⇌ UDP + Linamarin in the cytosol. Linamarin synthase (EC 2.4.1.63), no gene assigned.
- UDP-glucose + Mandelonitrile ⇌ UDP + (R)-Prunasin in the cytosol. UDP-D-glucose:(R)-mandelonitrile beta-D-glucosyltransferase (EC 2.4.1.354), no gene assigned.
- H2O + (R)-Prunasin ⇌ D-Glucose + Mandelonitrile in the cytosol. (R)-Prunasin beta-D-glucohydrolase (EC 3.2.1.118), no gene assigned.
- H2O + (R)-Prunasin ⇌ Mandelonitrile + ALPHA-D-GLUCOSE in the cytosol. (R)-Prunasin beta-D-glucohydrolase (EC 3.2.1.118), no gene assigned.
- NADPH + O2 + H+ + (Z)-4-Hydroxyphenylacetaldehyde-oxime → 2 H2O + NADP + (S)-4-Hydroxymandelonitrile in the cytosol. (Z)-4-hydroxyphenylacetaldehyde oxime,NADPH:oxygen oxidoreductase (EC 1.14.13.68), no gene assigned.
- NADPH + O2 + H+ + (Z)-4-Hydroxyphenylacetaldehyde-oxime → 2 H2O + NADP + (S)-4-Hydroxymandelonitrile in the cytosol. 4-Hydroxyphenylacetaldehyde Oxime Monooxygenase (EC 1.14.13.68), no gene assigned.
- H+ + N,N-Dihydroxy-L-tyrosine → H2O + CO2 + (Z)-4-Hydroxyphenylacetaldehyde-oxime in the cytosol. CYP79A1 (EC 1.14.13.41), no gene assigned.
- H+ + N,N-Dihydroxy-L-tyrosine → H2O + CO2 + (Z)-4-Hydroxyphenylacetaldehyde-oxime in the cytosol. CYP79A1 (EC 1.14.13.41), no gene assigned.
- H+ + N,N-Dihydroxy-L-tyrosine → H2O + CO2 + (Z)-4-Hydroxyphenylacetaldehyde-oxime in the cytosol. CYP79A1 (EC 1.14.13.41), no gene assigned.
- NADPH + O2 + H+ + N-Hydroxy-L-tyrosine → H2O + NADP + N,N-Dihydroxy-L-tyrosine in the cytosol. CYP79A1 (EC 1.14.13.41), no gene assigned.
- NADPH + O2 + H+ + N-Hydroxy-L-tyrosine → H2O + NADP + N,N-Dihydroxy-L-tyrosine in the cytosol. CYP79A1 (EC 1.14.13.41), no gene assigned.
- NADPH + O2 + H+ + N-Hydroxy-L-tyrosine → H2O + NADP + N,N-Dihydroxy-L-tyrosine in the cytosol. N-Hydroxy-L-Tyrosine,Nadph:Oxygen Oxidoreductase (N-Hydroxylating) (EC 1.14.13.41), no gene assigned.
- NADPH + O2 + L-Phenylalanine → H2O + NADP + 2-(Hydroxyamino)-3-phenylpropanoate in the cytosol. L-Phenylalanine,Nadph:Oxygen Oxidoreductase (N-Hydroxylating) (EC 1.14.13.124), no gene assigned.
- NADPH + O2 + H+ + 2-(Hydroxyamino)-3-phenylpropanoate → H2O + NADP + N,N-dihydroxy-L-phenylalanine in the cytosol. N-Hydroxy-L-Phenylalanine,Nadph:Oxygen Oxidoreductase (N-Hydroxylating) (EC 1.14.13.124), no gene assigned.
- H+ + N,N-dihydroxy-L-phenylalanine → H2O + CO2 + (1E)-phenylacetaldehyde oxime in the cytosol. R09581 (EC 1.14.13.124), no gene assigned.
- (1E)-phenylacetaldehyde oxime ⇌ (Z)-Phenylacetaldehyde oxime in the cytosol. rxn39977_c, no gene assigned.
- (Z)-Phenylacetaldehyde oxime → H2O + Benzyl cyanide in the cytosol. (Z)-phenylacetaldehyde-oxime hydro-lyase (EC 4.99.1.7), no gene assigned.
- NADPH + O2 + H+ + (Z)-Phenylacetaldehyde oxime → 2 H2O + NADP + Mandelonitrile in the cytosol. (Z)-phenylacetaldehyde-oxime,NADPH:oxygen oxidoreductase, no gene assigned.
- NADPH + O2 + L-Valine → H2O + NADP + (2S)-2-(hydroxyamino)-3-methylbutanoate in the cytosol. Valine N-Monooxygenase, no gene assigned.
- NADPH + O2 + H+ + (2S)-2-(hydroxyamino)-3-methylbutanoate → H2O + NADP + (2S)-2-(dihydroxyamino)-3-methylbutanoate in the cytosol. CYP79D1, no gene assigned.
- H+ + (2S)-2-(dihydroxyamino)-3-methylbutanoate → H2O + CO2 + Isobutyraldehyde oxime in the cytosol. N,N-Dihydroxy-L-Valine Carboxy-Lyase, no gene assigned.
- Isobutyraldehyde oxime ⇌ (1Z)-N-hydroxy-2-methylpropan-1-imine in the cytosol. 2-methylpropanal-oxime cis-trans isomerase, no gene assigned.
- NADPH + O2 + H+ + (1Z)-N-hydroxy-2-methylpropan-1-imine → 2 H2O + NADP + Acetone cyanhydrin in the cytosol. rxn39976_c, no gene assigned.
- NADPH + O2 + L-Isoleucine → H2O + NADP + (2S,3S)-2-(hydroxyamino)-3-methylpentanoate in the cytosol. CYP79D3, no gene assigned.
- NADPH + O2 + H+ + (2S,3S)-2-(hydroxyamino)-3-methylpentanoate → H2O + NADP + (2S,3S)-2-(dihydroxyamino)-3-methylpentanoate in the cytosol. CYP79D3, no gene assigned.
- H+ + (2S,3S)-2-(dihydroxyamino)-3-methylpentanoate → H2O + CO2 + (E)-2-Methylbutanal oxime in the cytosol. rxn39973_c, no gene assigned.
- (E)-2-Methylbutanal oxime ⇌ (1Z,2S)-2-methylbutanal oxime in the cytosol. rxn39974_c, no gene assigned.
- NADPH + O2 + H+ + (1Z,2S)-2-methylbutanal oxime → 2 H2O + NADP + (2R)-2-Hydroxy-2-methylbutanenitrile in the cytosol. rxn39975_c, no gene assigned.
- NADPH + O2 + L-Tyrosine → H2O + NADP + N-Hydroxy-L-tyrosine in the cytosol. CYP79A1 (EC 1.14.13.41), no gene assigned.
- NADPH + O2 + L-Tyrosine → H2O + NADP + N-Hydroxy-L-tyrosine in the cytosol. Tyrosine N-Hydroxylase (EC 1.14.13.41), no gene assigned.
- H2O + Formamide → NH3 + Formate in the cytosol. FORAMD (EC 3.5.1.49), no gene assigned.
- NADPH + O2 + L-Tyrosine → H2O + NADP + N-Hydroxy-L-tyrosine in the cytosol. Tyrosine N-Monooxygenase (EC 1.14.13.41), no gene assigned.
- H2O + Formamide → NH3 + Formate in the cytosol. Formamidase (EC 3.5.1.49), no gene assigned.
- H2O + Formamide → NH3 + Formate in the cytosol. Formamidase, Glyoxysomal (EC 3.5.1.49), no gene assigned.
- H2O + Formamide → NH3 + Formate in the cytosol. Formamidase (EC 3.5.1.49), no gene assigned.

Subsystem: Cyanoamino acid metabolism